Pyruvate metabolism - Ochrobactrum sp. BTU1
KEGG pathway occ00620
Organism: Ochrobactrum sp. BTU1 (Prokaryotes > Bacteria > Alphaproteobacteria > Ochrobactrum)
Genes are placed on KEGG's reference pathway by orthology. The organism may not use every step.
Only part of this genome's gene assignments is listed here.
Class: Metabolism > Carbohydrate metabolism

## Reactions
- Pyruvate + Thiamin diphosphate => 2-(alpha-Hydroxyethyl)thiamine diphosphate. Pyruvate + Thiamin diphosphate <=> 2-(alpha-Hydroxyethyl)thiamine diphosphate + CO2 (R00014, EC 1.2.4.1). Catalysed by pyruvate dehydrogenase E1 component subunit alpha: pdhA (KMS41_05645).
- 2-(alpha-Hydroxyethyl)thiamine diphosphate + Enzyme N6-(lipoyl)lysine <=> [Dihydrolipoyllysine-residue acetyltransferase] S-acetyldihydrolipoyllysine + Thiamin diphosphate (R03270, EC 1.2.4.1). Catalysed by pyruvate dehydrogenase E1 component subunit alpha: pdhA.
- Enzyme N6-(dihydrolipoyl)lysine <=> Enzyme N6-(lipoyl)lysine. Enzyme N6-(dihydrolipoyl)lysine + NAD+ <=> Enzyme N6-(lipoyl)lysine + NADH + H+ (R07618, EC 1.8.1.4). Catalysed by dihydrolipoyl dehydrogenase: lpdA (KMS41_05625), lpdA (KMS41_10380), lpdA (KMS41_14820).
- Pyruvate <=> Phosphoenolpyruvate. ATP + Pyruvate + Orthophosphate <=> AMP + Phosphoenolpyruvate + Diphosphate (R00206, EC 2.7.9.1). Catalysed by pyruvate, orthophosphate dikinase: ppdK (KMS41_02595).
- Oxaloacetate <=> (S)-Malate. (S)-Malate + NAD+ <=> Oxaloacetate + NADH + H+ (R00342, EC 1.1.1.37). Catalysed by malate dehydrogenase: mdh (KMS41_10420).
- Phosphoenolpyruvate => Pyruvate. ATP + Pyruvate <=> ADP + Phosphoenolpyruvate (R00200, EC 2.7.1.40). Catalysed by pyruvate kinase: pyk (KMS41_09310).
- Acetate <=> Acetyl adenylate. ATP + Acetate <=> Diphosphate + Acetyl adenylate (R00316, EC 6.2.1.1). Catalysed by acetyl-CoA synthetase: acs (KMS41_09595).
- Acetyl adenylate <=> Acetyl-CoA. Acetyl adenylate + CoA <=> AMP + Acetyl-CoA (R00236, EC 6.2.1.1). Catalysed by acetyl-CoA synthetase: acs.
- Acetyl-CoA => Acetoacetyl-CoA. 2 Acetyl-CoA <=> CoA + Acetoacetyl-CoA (R00238, EC 2.3.1.9). Catalysed by acetyl-CoA C-acetyltransferase: KMS41_08280, bktB (KMS41_22840).
- Pyruvate => Oxaloacetate. ATP + Pyruvate + HCO3- <=> ADP + Orthophosphate + Oxaloacetate (R00344, EC 6.4.1.1). Catalysed by pyruvate carboxylase: pyc (KMS41_09460).
- Pyruvate => Acetate. Pyruvate + Ubiquinone + H2O <=> Acetate + Ubiquinol + CO2 (R03145, EC 1.2.5.1). Catalysed by pyruvate dehydrogenase (quinone): poxB (KMS41_10855).
- Acetyl-CoA => Malonyl-CoA. ATP + Acetyl-CoA + HCO3- <=> ADP + Orthophosphate + Malonyl-CoA (R00742, EC 6.4.1.2). Catalysed by acetyl-CoA carboxylase, biotin carboxylase subunit: accC (KMS41_04360); acetyl-CoA carboxylase carboxyl transferase subunit beta: accD (KMS41_11035).
- Acetyl-CoA => alpha-Isopropylmalate. alpha-Isopropylmalate + CoA <=> Acetyl-CoA + 3-Methyl-2-oxobutanoic acid + H2O (R01213, EC 2.3.3.13). Catalysed by 2-isopropylmalate synthase: cimA (KMS41_03235), leuA (KMS41_07790), leuA (KMS41_26280).
- Oxaloacetate <=> Phosphoenolpyruvate. ATP + Oxaloacetate <=> ADP + Phosphoenolpyruvate + CO2 (R00341, EC 4.1.1.49). Catalysed by phosphoenolpyruvate carboxykinase (ATP): KMS41_10870.
- Phosphoenolpyruvate => Pyruvate. Nucleoside triphosphate + Pyruvate <=> NDP + Phosphoenolpyruvate (R02320, EC 2.7.1.40). Catalysed by pyruvate kinase: pyk.
- (S)-Malate <=> Fumarate. (S)-Malate <=> Fumarate + H2O (R01082, EC 4.2.1.2). Catalysed by fumarate hydratase, class II: fumC (KMS41_17750).
- Ethanol <=> Acetaldehyde. Ethanol + NAD+ <=> Acetaldehyde + NADH + H+ (R00754, EC 1.1.1.1). Catalysed by alcohol dehydrogenase, propanol-preferring: adhP (KMS41_00995).
- (R)-S-Lactoylglutathione => (R)-Lactate. (R)-S-Lactoylglutathione + H2O <=> Glutathione + (R)-Lactate (R01736, EC 3.1.2.6). Catalysed by hydroxyacylglutathione hydrolase: gloB (KMS41_10455).
- Methylglyoxal => Pyruvate. Methylglyoxal + NAD+ + H2O <=> Pyruvate + NADH + H+ (R00203, EC 1.2.1.22). Catalysed by lactaldehyde dehydrogenase / glycolaldehyde dehydrogenase: aldA (KMS41_23630).
- (S)-Lactaldehyde => (S)-Lactate. (S)-Lactaldehyde + NAD+ + H2O <=> (S)-Lactate + NADH + H+ (R01446, EC 1.2.1.22). Catalysed by lactaldehyde dehydrogenase / glycolaldehyde dehydrogenase: aldA.

## Modules complete in this genome
- CAM (Crassulacean acid metabolism), light (M00169)
